1048264.3 (emmamglass/PATHGENN): Fatty Acid Degradation
Organism: Streptococcus pyogenes HKU QMH11M0907901
3 reactions and 7 genes.
The model file names no subsystems; reactions are grouped by the subsystem or pathway that their identifiers have in BiGG, VMH, KEGG or MetaCyc, so a group may be only a fragment of its pathway.
Gene identifiers with a prefix, such as spj:MGAS2096_Spy1365, appear to be sequence matches in KEGG and can belong to other species.

1. Acetyl-Coa C-Acyltransferase, Putative / 3-Ketoacyl-Coa Thiolase, Putative, EC 2.3.1.9
   2 Acetyl-CoA <-> Acetoacetyl-CoA + CoA  (cytosol)
   Genes: spj:MGAS2096_Spy1365 or spg:SpyM3_0108 or spj:MGAS2096_Spy0451

2. Probable Enoyl-Coa Hydratase/Isomerase, EC 4.2.1.-, 4.2.1.17, 4.2.1.55
   Crotonyl-CoA + H2O <-> (S)-3-Hydroxybutyryl-CoA  (cytosol)
   Genes: dex:HWD60_13890

3. primary_alcohol:NAD+ oxidoreductase, EC 1.1.1.1, 1.1.1.71
   1-Alcohol + NAD <-> RCHO + NADH + H+  (cytosol)
   Genes: std:SPPN_10495 or spyh:L897_00370 or spj:MGAS2096_Spy0041

Genes: spj:MGAS2096_Spy1365, spg:SpyM3_0108, spj:MGAS2096_Spy0451, dex:HWD60_13890, std:SPPN_10495, spyh:L897_00370, spj:MGAS2096_Spy0041